iMO1086 (pauljensen/metdraw): Phenazine biosynthesis
Organism: Pseudomonas aeruginosa PAO1
6 reactions and 8 genes.

1. Hexanoyl-CoA:(acceptor) 2,3-oxidoreductase (RR04097)
   FAD + Hexanoyl-CoA ⇌ trans-Hex-2-enoyl-CoA + FADH2  (cytoplasm)
   Genes: PA5020 or PA2815 or PA2550

2. L-Isoleucine:NAD+ oxidoreductase(deaminating) (RR10392)
   H2O + L-Isoleucine + NAD+ ⇌ NH4+ + (S)-3-Methyl-2-oxopentanoate + H+ + NADH  (cytoplasm)
   Genes: ldh [PA3418]

3. Glutaminyl-tRNA synthetase (GlntRNA) (IR10383)
   L-Glutamine + tRNA (Gln) + ATP → Pyrophosphate + L-Glutaminyl-tRNA(Gln) + AMP  (cytoplasm)
   Genes: glnS [PA1794]

4. trans-Dec-2-enoyl-[acyl-carrier protein] - trans-Dec-2-enoyl-[acyl-carrier protein] isomerase (IR10371)
   trans-Dec-2-enoyl-[acyl-carrier protein] → cis-3-Decenoyl-[acyl-carrier protein]  (cytoplasm)
   Genes: fabA [PA1610]

5. Pseudomonas LPS glucose 1,4-transferase (IR10337)
   UDPglucose + Pseudomonas LPS core precursor 5 + KDO2-lipidA → UDP + Pseudomonas LPS core precursor 6 + KDO2-lipidA + H+  (cytoplasm)
   Genes: PA5004

6. Methionyl-tRNA synthetase (fMet) (IR10386)
   L-Methionine + tRNA (fMet) + ATP → Pyrophosphate + L-Methionyl-tRNA (fMet) + AMP  (cytoplasm)
   Genes: metG [PA3482]

Genes: PA5020, PA2815, PA2550, ldh, glnS, fabA, PA5004, metG